AGORA2 Yersinia pseudotuberculosis YPIII: Tyrosine metabolism
Organism: Yersinia pseudotuberculosis YPIII
14 reactions and 16 genes.

1. 3, 4-Dihydroxyphenylethyleneglycol:NAD+ Oxidoreductase, EC 1.1.1.1
   3,4-Dihydroxymandelaldehyde + H+ + NADH <=> 3,4-Dihydroxyphenylethyleneglycol + NAD+  (cytosol)
   Genes: g.1842.peg.1012

2. 3-Hydroxyphenylacetate,NADH:oxygen oxidoreductase (3-hydroxylating), EC 1.14.13.3
   3-Hydroxyphenylacetate + H+ + NADH + O2 => (3,4-dihydroxyphenyl)acetate + H2O + NAD+  (cytosol)
   Genes: g.1842.peg.1182

3. 3,4-dihydroxyphenylacetate 2,3-dioxygenase, EC 1.13.11.15
   (3,4-dihydroxyphenyl)acetate + O2 => 5-Carboxymethyl-2-hydroxymuconate semialdehyde + H+  (cytosol)
   Genes: g.1842.peg.1974 or g.1842.peg.1974

4. 4 carboxy 2 hydroxymuconate 6 semialdehyde dehydrogenase, EC 1.1.1.312
   5-Carboxymethyl-2-hydroxymuconate semialdehyde + H2O + NAD+ => 5-Carboxymethyl-2-hydroxymuconate + 2 H+ + NADH  (cytosol)
   Genes: g.1842.peg.1791

5. 5 carboxymethyl 2 hydroxymuconate delta isomerase, EC 5.3.3.10
   5-Carboxymethyl-2-hydroxymuconate <=> 5-Carboxy-2-oxohept-3-enedioate  (cytosol)
   Genes: g.1842.peg.1158

6. 5 carboxy 2 oxohept 3 enedioate decarboxylation, EC 4.1.1.68
   5-Carboxy-2-oxohept-3-enedioate + H+ => 2-Hydroxyhepta-2-4-dienedioate + CO2  (cytosol)
   Genes: g.1842.peg.1072 or g.1842.peg.1119

7. 2-hydroxyhepta-2,4-diene-1,7-dioate isomerase, EC 4.1.1.68
   2-Hydroxyhepta-2-4-dienedioate <=> 2-Oxohept-3-ene-1,7-dioate  (cytosol)
   Genes: g.1842.peg.1072 or g.1842.peg.1119

8. 2-oxo-hept-3-ene-1,7-dioate hydratase, EC 4.2.1.-
   2-Oxohept-3-ene-1,7-dioate + H2O => 2,4-Dihydroxyhept-2-enedioate  (cytosol)
   Genes: g.1842.peg.1922

9. 4-hydroxyphenylacetate,nadh[c]:oxygen oxidoreductase (3-hydroxylating), EC 1.14.13.3
   4-hydroxyphenylacetate + H+ + NADH + O2 => (3,4-dihydroxyphenyl)acetate + H2O + NAD+  (cytosol)
   Genes: g.1842.peg.1182

10. Arogenate dehydrogenase (NAD+), EC 1.3.1.43
   L-Arogenate + NAD+ <=> CO2 + NADH + L-tyrosine  (cytosol)
   Genes: 502800.6.3626_10_23.peg

11. 2-iminoacetate synthase
   S-Adenosyl-L-methionine + NADPH + L-tyrosine <=> 5-Deoxyadenosine + H+ + Iminoglycine + L-methionine + NADP+ + p-Cresol  (cytosol)
   Genes: 502800.6.358.peg

12. Tyrosine Transaminase, EC 2.6.1.1, 2.6.1.5, 2.6.1.57, 2.6.1.9
   2-Oxoglutarate + L-tyrosine <=> 3-(4-hydroxyphenyl)pyruvate + L-glutamate  (cytosol)
   Genes: 502800.6.2408_21.peg or 502800.6.2728_20.peg or 502800.6.2860_16_21.peg or 502800.6.2860_16_21.peg or 502800.6.4167_16.peg or 502800.6.637_21.peg

13. prephenate dehydrogenase, EC 1.3.1.12
   NAD+ + Prephenate => 3-(4-hydroxyphenyl)pyruvate + CO2 + NADH  (cytosol)
   Genes: 502800.6.3626_10_23.peg

14. PrephenateNADP+ oxidoreductase(decarboxylating), EC 1.3.1.13
   NADP+ + Prephenate => 3-(4-hydroxyphenyl)pyruvate + CO2 + NADPH  (cytosol)
   Genes: g.1842.peg.2157

Genes: 502800.6.358.peg, g.1842.peg.1012, g.1842.peg.1182, g.1842.peg.1791, g.1842.peg.1072, g.1842.peg.1119, g.1842.peg.1158, g.1842.peg.1974, 502800.6.3626_10_23.peg, g.1842.peg.1922, g.1842.peg.2157, 502800.6.2408_21.peg, 502800.6.2728_20.peg, 502800.6.2860_16_21.peg, 502800.6.4167_16.peg, 502800.6.637_21.peg